Beta oxidation of even-chain fatty acids (peroxisomal) in Homo sapiens
Subsystem of ecModel (SysBioChalmers/EnzymeConstrained_humanModels), a genome-scale metabolic model of Homo sapiens. It holds 74 reactions and 9 genes.

reaction | equation | compartment | EC | gene rule | PMID
HMR_3053: HMR 3053 | 12,15,18,21-tetracosatetraenoyl-CoA + 11 CoA + 11 H2O + 11 NAD+ + 7 O2 → 12 acetyl-CoA + 11 H+ + 7 H2O2 + 11 NADH | peroxisome | - | - | -
HMR_3054: HMR 3054 | (9Z,12Z,15Z,18Z,21Z)-tetracosapentaenoyl-CoA + 11 CoA + 11 H2O + 11 NAD+ + 6 O2 → 12 acetyl-CoA + 11 H+ + 6 H2O2 + 11 NADH | peroxisome | - | - | -
HMR_3055: HMR 3055 | (9Z,12Z,15Z,18Z)-tetracosatetraenoyl-CoA + 11 CoA + 11 H2O + 11 NAD+ + 11 O2 → 12 acetyl-CoA + 3 H+ + 11 H2O2 + 11 NADH | peroxisome | - | - | -
arm_HMR_3057: (arm) | hexacosanoyl-CoA + O2 → pmet_HMR_3057 | peroxisome | - | ACOX3 or ACOX1 | -
HMR_3057No1: (No1) | 12.8601 prot_O15254 [extracellular] + pmet_HMR_3057 [peroxisome] → (2E)-hexacosenoyl-CoA [peroxisome] + H2O2 [peroxisome] | several | - | ACOX3 | -
HMR_3058No1: (No1) | (2E)-hexacosenoyl-CoA [peroxisome] + H2O [peroxisome] + 1.5288e-07 prot_P40939 [extracellular] + 1.5288e-07 prot_Q08426 [extracellular] + 1.5288e-07 prot_O75521 [extracellular] + 1.5288e-07 prot_P42126 [extracellular] → 3-hydroxyhexacosanoyl-CoA [peroxisome] | several | - | HADHA and EHHADH and ECI1 and ECI2 | -
HMR_3059No1: (No1) | 3-hydroxyhexacosanoyl-CoA [peroxisome] + NAD+ [peroxisome] + 1.5288e-07 prot_Q08426 [extracellular] + 1.5288e-07 prot_P09110 [extracellular] + 1.5288e-07 prot_P51659 [extracellular] → 3-oxohexacosanoyl-CoA [peroxisome] + H+ [peroxisome] + NADH [peroxisome] | several | - | ACAA1 and EHHADH and HSD17B4 | -
HMR_3060No1: (No1) | 3-oxohexacosanoyl-CoA [peroxisome] + CoA [peroxisome] + 1.8769e-05 prot_P09110 [extracellular] + 1.8769e-05 prot_Q9ULV0 [extracellular] → acetyl-CoA [peroxisome] + tetracosanoyl-CoA [peroxisome] | several | - | ACAA1 and MYO5B | -
arm_HMR_3062: (arm) | O2 + tetracosanoyl-CoA → pmet_HMR_3062 | peroxisome | - | ACOX3 or ACOX1 | -
HMR_3062No1: (No1) | 12.8601 prot_O15254 [extracellular] + pmet_HMR_3062 [peroxisome] → (2E)-tetracosenoyl-CoA [peroxisome] + H2O2 [peroxisome] | several | - | ACOX3 | -
HMR_3063No1: (No1) | (2E)-tetracosenoyl-CoA [peroxisome] + H2O [peroxisome] + 1.5288e-07 prot_P40939 [extracellular] + 1.5288e-07 prot_Q08426 [extracellular] + 1.5288e-07 prot_O75521 [extracellular] + 1.5288e-07 prot_P42126 [extracellular] → 3-hydroxytetracosanoyl-CoA [peroxisome] | several | - | HADHA and EHHADH and ECI1 and ECI2 | -
HMR_3064No1: (No1) | 3-hydroxytetracosanoyl-CoA [peroxisome] + NAD+ [peroxisome] + 1.5288e-07 prot_Q08426 [extracellular] + 1.5288e-07 prot_P09110 [extracellular] + 1.5288e-07 prot_P51659 [extracellular] → 3-oxotetracosanoyl-CoA [peroxisome] + H+ [peroxisome] + NADH [peroxisome] | several | - | ACAA1 and EHHADH and HSD17B4 | -
HMR_3065No1: (No1) | 3-oxotetracosanoyl-CoA [peroxisome] + CoA [peroxisome] + 1.8769e-05 prot_P09110 [extracellular] + 1.8769e-05 prot_Q9ULV0 [extracellular] → acetyl-CoA [peroxisome] + docosanoyl-CoA [peroxisome] | several | - | ACAA1 and MYO5B | -
arm_HMR_3066: (arm) | docosanoyl-CoA + O2 → pmet_HMR_3066 | peroxisome | - | ACOX3 or ACOX1 | -
HMR_3066No1: (No1) | 12.8601 prot_O15254 [extracellular] + pmet_HMR_3066 [peroxisome] → (2E)-docosenoyl-CoA [peroxisome] + H2O2 [peroxisome] | several | - | ACOX3 | -
HMR_3067No1: (No1) | (2E)-docosenoyl-CoA [peroxisome] + H2O [peroxisome] + 1.5288e-07 prot_P40939 [extracellular] + 1.5288e-07 prot_Q08426 [extracellular] + 1.5288e-07 prot_O75521 [extracellular] + 1.5288e-07 prot_P42126 [extracellular] → 3-hydroxydocosanoyl-CoA [peroxisome] | several | - | HADHA and EHHADH and ECI1 and ECI2 | -
HMR_3068No1: (No1) | 3-hydroxydocosanoyl-CoA [peroxisome] + NAD+ [peroxisome] + 1.5288e-07 prot_Q08426 [extracellular] + 1.5288e-07 prot_P09110 [extracellular] + 1.5288e-07 prot_P51659 [extracellular] → 3-oxodocosanoyl-CoA [peroxisome] + H+ [peroxisome] + NADH [peroxisome] | several | - | ACAA1 and EHHADH and HSD17B4 | -
HMR_3069No1: (No1) | 3-oxodocosanoyl-CoA [peroxisome] + CoA [peroxisome] + 1.8769e-05 prot_P09110 [extracellular] + 1.8769e-05 prot_Q9ULV0 [extracellular] → acetyl-CoA [peroxisome] + eicosanoyl-CoA [peroxisome] | several | - | ACAA1 and MYO5B | -
arm_HMR_3070: (arm) | eicosanoyl-CoA + O2 → pmet_HMR_3070 | peroxisome | - | ACOX3 or ACOX1 | -
HMR_3070No1: (No1) | 12.8601 prot_O15254 [extracellular] + pmet_HMR_3070 [peroxisome] → (2E)-eicosenoyl-CoA [peroxisome] + H2O2 [peroxisome] | several | - | ACOX3 | -
HMR_3071No1: (No1) | (2E)-eicosenoyl-CoA [peroxisome] + H2O [peroxisome] + 1.5288e-07 prot_P40939 [extracellular] + 1.5288e-07 prot_Q08426 [extracellular] + 1.5288e-07 prot_O75521 [extracellular] + 1.5288e-07 prot_P42126 [extracellular] → 3-hydroxyeicosanoyl-CoA [peroxisome] | several | - | HADHA and EHHADH and ECI1 and ECI2 | -
HMR_3072No1: (No1) | 3-hydroxyeicosanoyl-CoA [peroxisome] + NAD+ [peroxisome] + 1.5288e-07 prot_Q08426 [extracellular] + 1.5288e-07 prot_P09110 [extracellular] + 1.5288e-07 prot_P51659 [extracellular] → 3-oxoeicosanoyl-CoA [peroxisome] + H+ [peroxisome] + NADH [peroxisome] | several | - | ACAA1 and EHHADH and HSD17B4 | -
HMR_3073No1: (No1) | 3-oxoeicosanoyl-CoA [peroxisome] + CoA [peroxisome] + 1.8769e-05 prot_P09110 [extracellular] + 1.8769e-05 prot_Q9ULV0 [extracellular] → acetyl-CoA [peroxisome] + stearoyl-CoA [peroxisome] | several | - | ACAA1 and MYO5B | -
arm_HMR_3074: (arm) | O2 + stearoyl-CoA → pmet_HMR_3074 | peroxisome | - | ACOX3 or ACOX1 | -
HMR_3074No1: (No1) | 12.8601 prot_O15254 [extracellular] + pmet_HMR_3074 [peroxisome] → (2E)-octadecenoyl-CoA [peroxisome] + H2O2 [peroxisome] | several | - | ACOX3 | -
HMR_3075No1: (No1) | (2E)-octadecenoyl-CoA [peroxisome] + H2O [peroxisome] + 1.5288e-07 prot_P40939 [extracellular] + 1.5288e-07 prot_Q08426 [extracellular] + 1.5288e-07 prot_O75521 [extracellular] + 1.5288e-07 prot_P42126 [extracellular] → 3-hydroxyoctadecanoyl-CoA [peroxisome] | several | - | HADHA and EHHADH and ECI1 and ECI2 | -
HMR_3076No1: (No1) | 3-hydroxyoctadecanoyl-CoA [peroxisome] + NAD+ [peroxisome] + 1.5288e-07 prot_Q08426 [extracellular] + 1.5288e-07 prot_P09110 [extracellular] + 1.5288e-07 prot_P51659 [extracellular] → 3-oxooctadecanoyl-CoA [peroxisome] + H+ [peroxisome] + NADH [peroxisome] | several | - | ACAA1 and EHHADH and HSD17B4 | -
HMR_3077No1: (No1) | 3-oxooctadecanoyl-CoA [peroxisome] + CoA [peroxisome] + 1.8769e-05 prot_P09110 [extracellular] + 1.8769e-05 prot_Q9ULV0 [extracellular] → acetyl-CoA [peroxisome] + palmitoyl-CoA [peroxisome] | several | - | ACAA1 and MYO5B | -
arm_HMR_3078: (arm) | O2 + palmitoyl-CoA → pmet_HMR_3078 | peroxisome | - | ACOX3 or ACOX1 | -
HMR_3078No1: (No1) | 3.5613e-06 prot_O15254 [extracellular] + pmet_HMR_3078 [peroxisome] → (2E)-hexadecenoyl-CoA [peroxisome] + H2O2 [peroxisome] | several | - | ACOX3 | -
HMR_3079No1: (No1) | (2E)-hexadecenoyl-CoA [peroxisome] + H2O [peroxisome] + 1.5288e-07 prot_P40939 [extracellular] + 1.5288e-07 prot_Q08426 [extracellular] + 1.5288e-07 prot_O75521 [extracellular] + 1.5288e-07 prot_P42126 [extracellular] → (S)-3-hydroxyhexadecanoyl-CoA [peroxisome] | several | - | HADHA and EHHADH and ECI1 and ECI2 | -
HMR_3080No1: (No1) | (S)-3-hydroxyhexadecanoyl-CoA [peroxisome] + NAD+ [peroxisome] + 1.5288e-07 prot_Q08426 [extracellular] + 1.5288e-07 prot_P09110 [extracellular] + 1.5288e-07 prot_P51659 [extracellular] → 3-oxopalmitoyl-CoA [peroxisome] + H+ [peroxisome] + NADH [peroxisome] | several | - | ACAA1 and EHHADH and HSD17B4 | -
HMR_3081No1: (No1) | 3-oxopalmitoyl-CoA [peroxisome] + CoA [peroxisome] + 1.8769e-05 prot_P09110 [extracellular] + 1.8769e-05 prot_Q9ULV0 [extracellular] → acetyl-CoA [peroxisome] + myristoyl-CoA [peroxisome] | several | - | ACAA1 and MYO5B | -
arm_HMR_3082: (arm) | myristoyl-CoA + O2 → pmet_HMR_3082 | peroxisome | - | ACOX3 or ACOX1 | -
HMR_3082No1: (No1) | 12.8601 prot_O15254 [extracellular] + pmet_HMR_3082 [peroxisome] → (2E)-tetradecenoyl-CoA [peroxisome] + H2O2 [peroxisome] | several | - | ACOX3 | -
HMR_3083No1: (No1) | (2E)-tetradecenoyl-CoA [peroxisome] + H2O [peroxisome] + 1.5288e-07 prot_P40939 [extracellular] + 1.5288e-07 prot_Q08426 [extracellular] + 1.5288e-07 prot_O75521 [extracellular] + 1.5288e-07 prot_P42126 [extracellular] → (S)-3-hydroxytetradecanoyl-CoA [peroxisome] | several | - | HADHA and EHHADH and ECI1 and ECI2 | -
HMR_3084No1: (No1) | (S)-3-hydroxytetradecanoyl-CoA [peroxisome] + NAD+ [peroxisome] + 1.5288e-07 prot_Q08426 [extracellular] + 1.5288e-07 prot_P09110 [extracellular] + 1.5288e-07 prot_P51659 [extracellular] → 3-oxotetradecanoyl-CoA [peroxisome] + H+ [peroxisome] + NADH [peroxisome] | several | - | ACAA1 and EHHADH and HSD17B4 | -
HMR_3085No1: (No1) | 3-oxotetradecanoyl-CoA [peroxisome] + CoA [peroxisome] + 1.8769e-05 prot_P09110 [extracellular] + 1.8769e-05 prot_Q9ULV0 [extracellular] → acetyl-CoA [peroxisome] + lauroyl-CoA [peroxisome] | several | - | ACAA1 and MYO5B | -
arm_HMR_3086: (arm) | lauroyl-CoA + O2 → pmet_HMR_3086 | peroxisome | - | ACOX3 or ACOX1 | -
HMR_3086No1: (No1) | 12.8601 prot_O15254 [extracellular] + pmet_HMR_3086 [peroxisome] → (2E)-dodecenoyl-CoA [peroxisome] + H2O2 [peroxisome] | several | - | ACOX3 | -
HMR_3087No1: (No1) | (2E)-dodecenoyl-CoA [peroxisome] + H2O [peroxisome] + 1.5288e-07 prot_P40939 [extracellular] + 1.5288e-07 prot_Q08426 [extracellular] + 1.5288e-07 prot_O75521 [extracellular] + 1.5288e-07 prot_P42126 [extracellular] → (S)-3-hydroxydodecanoyl-CoA [peroxisome] | several | - | HADHA and EHHADH and ECI1 and ECI2 | -
HMR_3088No1: (No1) | (S)-3-hydroxydodecanoyl-CoA [peroxisome] + NAD+ [peroxisome] + 1.5288e-07 prot_Q08426 [extracellular] + 1.5288e-07 prot_P09110 [extracellular] + 1.5288e-07 prot_P51659 [extracellular] → 3-oxododecanoyl-CoA [peroxisome] + H+ [peroxisome] + NADH [peroxisome] | several | - | ACAA1 and EHHADH and HSD17B4 | -
HMR_3089No1: (No1) | 3-oxododecanoyl-CoA [peroxisome] + CoA [peroxisome] + 1.8769e-05 prot_P09110 [extracellular] + 1.8769e-05 prot_Q9ULV0 [extracellular] → acetyl-CoA [peroxisome] + decanoyl-CoA [peroxisome] | several | - | ACAA1 and MYO5B | -
arm_HMR_3090: (arm) | decanoyl-CoA + O2 → pmet_HMR_3090 | peroxisome | - | ACOX3 or ACOX1 | -
HMR_3090No1: (No1) | 0.00018155 prot_O15254 [extracellular] + pmet_HMR_3090 [peroxisome] → (2E)-decenoyl-CoA [peroxisome] + H2O2 [peroxisome] | several | - | ACOX3 | -
HMR_3091No1: (No1) | (2E)-decenoyl-CoA [peroxisome] + H2O [peroxisome] + 1.5288e-07 prot_P40939 [extracellular] + 1.5288e-07 prot_Q08426 [extracellular] + 1.5288e-07 prot_O75521 [extracellular] + 1.5288e-07 prot_P42126 [extracellular] → (S)-hydroxydecanoyl-CoA [peroxisome] | several | - | HADHA and EHHADH and ECI1 and ECI2 | -
HMR_3092No1: (No1) | (S)-hydroxydecanoyl-CoA [peroxisome] + NAD+ [peroxisome] + 1.5288e-07 prot_Q08426 [extracellular] + 1.5288e-07 prot_P09110 [extracellular] + 1.5288e-07 prot_P51659 [extracellular] → 3-oxodecanoyl-CoA [peroxisome] + H+ [peroxisome] + NADH [peroxisome] | several | - | ACAA1 and EHHADH and HSD17B4 | -
HMR_3093No1: (No1) | 3-oxodecanoyl-CoA [peroxisome] + CoA [peroxisome] + 1.8769e-05 prot_P09110 [extracellular] + 1.8769e-05 prot_Q9ULV0 [extracellular] → acetyl-CoA [peroxisome] + octanoyl-CoA [peroxisome] | several | - | ACAA1 and MYO5B | -
arm_HMR_3094: (arm) | O2 + octanoyl-CoA → pmet_HMR_3094 | peroxisome | - | ACOX3 or ACOX1 | -
HMR_3094No1: (No1) | 8.0051e-05 prot_O15254 [extracellular] + pmet_HMR_3094 [peroxisome] → (2E)-octenoyl-CoA [peroxisome] + H2O2 [peroxisome] | several | - | ACOX3 | -
HMR_3095No1: (No1) | (2E)-octenoyl-CoA [peroxisome] + H2O [peroxisome] + 1.5288e-07 prot_P40939 [extracellular] + 1.5288e-07 prot_Q08426 [extracellular] + 1.5288e-07 prot_O75521 [extracellular] + 1.5288e-07 prot_P42126 [extracellular] → (S)-hydroxyoctanoyl-CoA [peroxisome] | several | - | HADHA and EHHADH and ECI1 and ECI2 | -
HMR_3096No1: (No1) | (S)-hydroxyoctanoyl-CoA [peroxisome] + NAD+ [peroxisome] + 1.5288e-07 prot_Q08426 [extracellular] + 1.5288e-07 prot_P09110 [extracellular] + 1.5288e-07 prot_P51659 [extracellular] → 3-oxooctanoyl-CoA [peroxisome] + H+ [peroxisome] + NADH [peroxisome] | several | - | ACAA1 and EHHADH and HSD17B4 | -
HMR_3097No1: (No1) | 3-oxooctanoyl-CoA [peroxisome] + CoA [peroxisome] + 1.8769e-05 prot_P09110 [extracellular] + 1.8769e-05 prot_Q9ULV0 [extracellular] → acetyl-CoA [peroxisome] + hexanoyl-CoA [peroxisome] | several | - | ACAA1 and MYO5B | -
arm_HMR_3098: (arm) | hexanoyl-CoA + O2 → pmet_HMR_3098 | peroxisome | - | ACOX3 or ACOX1 | -
HMR_3098No1: (No1) | 0.0031211 prot_O15254 [extracellular] + pmet_HMR_3098 [peroxisome] → (2E)-hexenoyl-CoA [peroxisome] + H2O2 [peroxisome] | several | - | ACOX3 | -
HMR_3099No1: (No1) | (2E)-hexenoyl-CoA [peroxisome] + H2O [peroxisome] + 1.5288e-07 prot_P40939 [extracellular] + 1.5288e-07 prot_Q08426 [extracellular] + 1.5288e-07 prot_O75521 [extracellular] + 1.5288e-07 prot_P42126 [extracellular] → (S)-hydroxyhexanoyl-CoA [peroxisome] | several | - | HADHA and EHHADH and ECI1 and ECI2 | -
HMR_3100No1: (No1) | (S)-hydroxyhexanoyl-CoA [peroxisome] + NAD+ [peroxisome] + 1.5288e-07 prot_Q08426 [extracellular] + 1.5288e-07 prot_P09110 [extracellular] + 1.5288e-07 prot_P51659 [extracellular] → 3-oxohexanoyl-CoA [peroxisome] + H+ [peroxisome] + NADH [peroxisome] | several | - | ACAA1 and EHHADH and HSD17B4 | -
HMR_3101No1: (No1) | 3-oxohexanoyl-CoA [peroxisome] + CoA [peroxisome] + 1.8769e-05 prot_P09110 [extracellular] + 1.8769e-05 prot_Q9ULV0 [extracellular] → acetyl-CoA [peroxisome] + butyryl-CoA [peroxisome] | several | - | ACAA1 and MYO5B | -
arm_HMR_3102: (arm) | butyryl-CoA + O2 → pmet_HMR_3102 | peroxisome | - | ACOX3 or ACOX1 | -
HMR_3102No1: (No1) | 0.0012346 prot_O15254 [extracellular] + pmet_HMR_3102 [peroxisome] → crotonyl-CoA [peroxisome] + H2O2 [peroxisome] | several | - | ACOX3 | -
HMR_3103No1: (No1) | crotonyl-CoA [peroxisome] + H2O [peroxisome] + 4.9017e-08 prot_P40939 [extracellular] + 4.9017e-08 prot_Q08426 [extracellular] + 4.9017e-08 prot_O75521 [extracellular] + 4.9017e-08 prot_P42126 [extracellular] → (S)-3-hydroxybutyryl-CoA [peroxisome] | several | - | HADHA and EHHADH and ECI1 and ECI2 | -
HMR_3104No1: (No1) | (S)-3-hydroxybutyryl-CoA [peroxisome] + NAD+ [peroxisome] + 1.5288e-07 prot_Q08426 [extracellular] + 1.5288e-07 prot_P09110 [extracellular] + 1.5288e-07 prot_P51659 [extracellular] → acetoacetyl-CoA [peroxisome] + H+ [peroxisome] + NADH [peroxisome] | several | - | ACAA1 and EHHADH and HSD17B4 | -
HMR_3102No2: (No2) | 0.0012346 prot_Q15067 [extracellular] + pmet_HMR_3102 [peroxisome] → crotonyl-CoA [peroxisome] + H2O2 [peroxisome] | several | - | ACOX1 | -
HMR_3098No2: (No2) | 0.0031211 prot_Q15067 [extracellular] + pmet_HMR_3098 [peroxisome] → (2E)-hexenoyl-CoA [peroxisome] + H2O2 [peroxisome] | several | - | ACOX1 | -
HMR_3094No2: (No2) | 8.0051e-05 prot_Q15067 [extracellular] + pmet_HMR_3094 [peroxisome] → (2E)-octenoyl-CoA [peroxisome] + H2O2 [peroxisome] | several | - | ACOX1 | -
HMR_3090No2: (No2) | 0.00018155 prot_Q15067 [extracellular] + pmet_HMR_3090 [peroxisome] → (2E)-decenoyl-CoA [peroxisome] + H2O2 [peroxisome] | several | - | ACOX1 | -
HMR_3086No2: (No2) | 12.8601 prot_Q15067 [extracellular] + pmet_HMR_3086 [peroxisome] → (2E)-dodecenoyl-CoA [peroxisome] + H2O2 [peroxisome] | several | - | ACOX1 | -
HMR_3082No2: (No2) | 12.8601 prot_Q15067 [extracellular] + pmet_HMR_3082 [peroxisome] → (2E)-tetradecenoyl-CoA [peroxisome] + H2O2 [peroxisome] | several | - | ACOX1 | -
HMR_3078No2: (No2) | 3.5613e-06 prot_Q15067 [extracellular] + pmet_HMR_3078 [peroxisome] → (2E)-hexadecenoyl-CoA [peroxisome] + H2O2 [peroxisome] | several | - | ACOX1 | -
HMR_3074No2: (No2) | 12.8601 prot_Q15067 [extracellular] + pmet_HMR_3074 [peroxisome] → (2E)-octadecenoyl-CoA [peroxisome] + H2O2 [peroxisome] | several | - | ACOX1 | -
HMR_3070No2: (No2) | 12.8601 prot_Q15067 [extracellular] + pmet_HMR_3070 [peroxisome] → (2E)-eicosenoyl-CoA [peroxisome] + H2O2 [peroxisome] | several | - | ACOX1 | -
HMR_3066No2: (No2) | 12.8601 prot_Q15067 [extracellular] + pmet_HMR_3066 [peroxisome] → (2E)-docosenoyl-CoA [peroxisome] + H2O2 [peroxisome] | several | - | ACOX1 | -
HMR_3062No2: (No2) | 12.8601 prot_Q15067 [extracellular] + pmet_HMR_3062 [peroxisome] → (2E)-tetracosenoyl-CoA [peroxisome] + H2O2 [peroxisome] | several | - | ACOX1 | -
HMR_3057No2: (No2) | 12.8601 prot_Q15067 [extracellular] + pmet_HMR_3057 [peroxisome] → (2E)-hexacosenoyl-CoA [peroxisome] + H2O2 [peroxisome] | several | - | ACOX1 | -

Genes: ACOX3, ACOX1, HADHA, EHHADH, ECI1, ECI2, ACAA1, HSD17B4, MYO5B